One subsystem of SRR9222086.asm1 (Gibbons-Lab/2021_microbiome_course_data), a genome-scale metabolic model of an organism or community that the file does not name: 4 reactions and 5 genes.
The model file names no subsystems; reactions are grouped by the subsystem or pathway that their identifiers have in BiGG, VMH, KEGG or MetaCyc, so a group may be only a fragment of its pathway.

1. Aldose reductase (methylglyoxal), EC 1.1.1.-
   H+ + Methylglyoxal + Nicotinamide adenine dinucleotide phosphate - reduced -> Acetol cytosol + Nicotinamide adenine dinucleotide phosphate  (cytosol)
   Genes: k141_47_163 or k141_4_49 or k141_4_50 or k141_54_23
   Rhea 27986, 27987; KEGG R02528; MetaNetX MNXR95788

2. Hydroxyacylglutathione hydrolase, EC 3.1.2.6
   H2O + (R)-S-Lactoylglutathione -> Reduced glutathione + H+ + D-Lactate  (cytosol)
   Genes: k141_198_38
   Rhea 25245, 25246; KEGG R01736; MetaNetX MNXR100353

3. D-Lactaldehyde:NAD+ 1-oxidoreductase, EC 1.1.1.78, 1.1.1.79
   H+ + Methylglyoxal + Nicotinamide adenine dinucleotide - reduced -> D-Lactaldehyde + Nicotinamide adenine dinucleotide  (cytosol)
   Genes: k141_4_50
   Rhea 24528, 24529; KEGG R02527; MetaNetX MNXR101008

4. Lacaldehyde reductase (R-propane-1,2-diol forming), EC 1.1.1.77
   H+ + D-Lactaldehyde + Nicotinamide adenine dinucleotide - reduced <-> (R)-Propane-1,2-diol + Nicotinamide adenine dinucleotide  (cytosol)
   Genes: k141_4_50
   Rhea 23872, 23873; KEGG R03080; MetaNetX MNXR95713

Subsystem: Methylglyoxal Metabolism